Cardiolipin Biosynthesis CL(16:0/19:0/a-21:0/i-21:0) (SMP0206867)

Organism: Homo sapiens
Category: Metabolic

Description:
Cardiolipin (CL) is an important component of the inner mitochondrial membrane where it constitutes about 20% of the total lipid composition. It is essential for the optimal function of numerous enzymes that are involved in mitochondrial energy metabolism (Wikipedia). Cardiolipin biosynthesis occurs mainly in the mitochondria, but there also exists an alternative synthesis route for CDP-diacylglycerol that takes place in the endoplasmic reticulum. This second route may supplement this pathway. All membrane-localized enzymes are coloured dark green in the image. First, dihydroxyacetone phosphate (or glycerone phosphate) from glycolysis is used by the cytosolic enzyme glycerol-3-phosphate dehydrogenase [NAD(+)] to synthesize sn-glycerol 3-phosphate. Second, the mitochondrial outer membrane enzyme glycerol-3-phosphate acyltransferase esterifies an acyl-group to the sn-1 position of sn-glycerol 3-phosphate to form 1-acyl-sn-glycerol 3-phosphate (lysophosphatidic acid or LPA). Third, the enzyme 1-acyl-sn-glycerol-3-phosphate acyltransferase converts LPA into phosphatidic acid (PA or 1,2-diacyl-sn-glycerol 3-phosphate) by esterifying an acyl-group to the sn-2 position of the glycerol backbone. PA is then transferred to the inner mitochondrial membrane to continue cardiolipin synthesis. Fourth, magnesium-dependent phosphatidate cytidylyltransferase catalyzes the conversion of PA into CDP-diacylglycerol. Fifth, CDP-diacylglycerol--glycerol-3-phosphate 3-phosphatidyltransferase synthesizes phosphatidylglycerophosphate (PGP). Sixth, phosphatidylglycerophosphatase and protein-tyrosine phosphatase dephosphorylates PGP to form phosphatidylglycerol (PG). Last, cardiolipin synthase catalyzes the synthesis of cardiolipin by transferring a phosphatidyl group from a second CDP-diacylglycerol to PG. It requires a divalent metal cation cofactor.

Reactions among these elements:
1. Dihydroxyacetone phosphate + NADH => Glycerol 3-phosphate + NAD; catalyst: Glycerol-3-phosphate dehydrogenase [NAD(+)], cytoplasmic (GPD1)

Proteins:
Glycerol-3-phosphate dehydrogenase [NAD(+)], cytoplasmic (GPD1, P21695); 1-Acyl-sn-glycerol-3-phosphate acyltransferase epsilon (AGPAT5, Q9NUQ2); Phosphatidate cytidylyltransferase 2 (CDS2, O95674); CDP-diacylglycerol--glycerol-3-phosphate 3-phosphatidyltransferase, mitochondrial (PGS1, Q32NB8); Phosphatidylglycerophosphatase and protein-tyrosine phosphatase 1 (PTPMT1, Q8WUK0); Cardiolipin synthase (CRLS1, Q9UJA2); Glycerol-3-phosphate acyltransferase

Genes in the diagram:
GPAM

Metabolites:
CDP-DG(a-21:0/i-21:0); Coenzyme A; Cytidine monophosphate; Cytidine triphosphate; Dihydroxyacetone phosphate; Glycerol 3-phosphate; Hydrogen Ion; LysoPA(16:0/0:0); NAD; NADH; Nonadecanoyl-CoA; PG(16:0/16:0); PGP(16:0/19:0); Phosphate; Pyrophosphate; Water

References:
PMID 16678169, PMID 21173190, PMID 22409430, PMID 16460752, PMID 24549054, PMID 7772607, PMID 14702039, PMID 17974005